Organism: Homo sapiens
Category: Metabolic

Reactions and transport:
1. NADH + Dihydroxyacetone phosphate + Hydrogen Ion => NAD + Glycerol 3-phosphate; catalyst: Glycerol-3-phosphate dehydrogenase [NAD(+)], cytoplasmic (GPD1)
2. Anteisopentacosanoyl-CoA + Glycerol 3-phosphate => Coenzyme A + LPA(a-25:0/0:0); catalyst: Glycerol-3-phosphate acyltransferase 1, mitochondrial (GPAM)
3. LPA(a-25:0/0:0) + Anteisoheptadecanoyl-CoA => Coenzyme A + PA(a-25:0/a-17:0); catalyst: 1-acyl-sn-glycerol-3-phosphate acyltransferase alpha (AGPAT1)
4. PA(a-25:0/a-17:0) + Water => DG(a-25:0/a-17:0/0:0) + Phosphate; catalyst: Phosphatidate phosphatase LPIN1 (LPIN1)
5. DG(a-25:0/a-17:0/0:0) + Isoeicosanoyl-CoA => Coenzyme A + TG(a-25:0/a-17:0/i-20:0); catalyst: Diacylglycerol O-acyltransferase 1 (DGAT1)

Linked pathways:
Glycolysis via Dihydroxyacetone phosphate

Proteins:
Glycerol-3-phosphate acyltransferase 1, mitochondrial (GPAM, Q9HCL2); Glycerol-3-phosphate dehydrogenase [NAD(+)], cytoplasmic (GPD1, P21695); 1-acyl-sn-glycerol-3-phosphate acyltransferase alpha (AGPAT1, Q99943); Diacylglycerol O-acyltransferase 1 (DGAT1, O75907); Phosphatidate phosphatase LPIN1 (LPIN1, Q14693)

Metabolites:
Anteisoheptadecanoyl-CoA; Anteisopentacosanoyl-CoA; Coenzyme A; DG(a-25:0/a-17:0/0:0); Dihydroxyacetone phosphate; Glycerol 3-phosphate; Hydrogen Ion; Isoeicosanoyl-CoA; LPA(a-25:0/0:0); NAD; NADH; PA(a-25:0/a-17:0); Phosphate; TG(a-25:0/a-17:0/i-20:0); Water

Description:
A triglyceride (TG, triacylglycerol, TAG, or triacylglyceride) is an ester derived from glycerol and three fatty acids. Triglycerides are the main constituents of body fat in humans and other animals, as well as vegetable fat. They are also present in the blood to enable the bidirectional transference of adipose fat and blood glucose from the liver, and are a major component of human skin oils. (Wikipedia) De novo biosynthesis of triglycerides is also known as the phosphatidic acid pathway, and it is mainly associated with the liver and adipose tissue. All membrane-localized enzymes are coloured dark green in the image. First, dihydroxyacetone phosphate (or glycerone phosphate) from glycolysis is used by the cytosolic enzyme glycerol-3-phosphate dehydrogenase [NAD(+)] to synthesize sn-glycerol 3-phosphate. Second, the mitochondrial outer membrane enzyme glycerol-3-phosphate acyltransferase esterifies an acyl-group to the sn-1 position of sn-glycerol 3-phosphate to form 1-acyl-sn-glycerol 3-phosphate (lysophosphatidic acid or LPA). The next three steps are localized to the endoplasmic reticulum membrane. The enzyme 1-acyl-sn-glycerol-3-phosphate acyltransferase converts LPA into phosphatidic acid (1,2-diacyl-sn-glycerol 3-phosphate) by esterifying an acyl-group to the sn-2 position of the glycerol backbone. Next, magnesium-dependent phosphatidate phosphatase catalyzes the conversion of phosphatidic acid into diacylglycerol. Last, the enzyme diacylglycerol O-acyltransferase synthesizes triacylglycerol from diacylglycerol and a fatty acyl-CoA.

References:
PMID 18238778, PMID 21873652, PMID 16214399, PMID 8944226, PMID 24549054, PMID 7772607, PMID 14702039, PMID 17974005

Pathway: De Novo Triacylglycerol Biosynthesis TG(a-25:0/a-17:0/i-20:0) (SMP0039195, PW040099)